Glycolysis / Gluconeogenesis in Bacillus subtilis subsp. subtilis str. 168
Subsystem of ah1_transposed_filled_constrained (YahyaFarooqi/AntiGEM), a genome-scale metabolic model of Bacillus subtilis subsp. subtilis str. 168. It holds 10 reactions and 14 genes.
The model file names no subsystems; reactions are grouped by the subsystem or pathway that their identifiers have in BiGG, VMH, KEGG or MetaCyc, so a group may be only a fragment of its pathway.

- D-Glycerate 2-phosphate <=> H2O + Phosphoenolpyruvate in the cytosol. Enolase (EC 4.2.1.11), encoded by eno.
- ADP + H+ + Phosphoenolpyruvate => ATP + Pyruvate in the cytosol. Pyruvate kinase (EC 2.7.1.40), encoded by pyk.
- Coenzyme A + Nicotinamide adenine dinucleotide + Pyruvate => Acetyl-CoA + CO2 + Nicotinamide adenine dinucleotide - reduced in the cytosol. Pyruvate dehydrogenase (EC 1.8.1.4, 1.2.1.51, 1.2.4.1, 2.3.1.12), encoded by pdhA and pdhB and pdhC and pdhD.
- D-Glucose 6-phosphate <=> D-Fructose 6-phosphate in the cytosol. Glucose-6-phosphate isomerase (EC 5.3.1.9), encoded by pgi.
- ATP + D-Fructose 6-phosphate => ADP + D-Fructose 1,6-bisphosphate + H+ in the cytosol. Phosphofructokinase (EC 2.7.1.11), encoded by pfkA.
- D-Fructose 1,6-bisphosphate <=> Dihydroxyacetone phosphate + Glyceraldehyde 3-phosphate in the cytosol. Fructose-bisphosphate aldolase (EC 4.1.2.13), encoded by iolJ or fbaA.
- Dihydroxyacetone phosphate <=> Glyceraldehyde 3-phosphate in the cytosol. Triose-phosphate isomerase (EC 5.3.1.1), encoded by tpiA.
- Glyceraldehyde 3-phosphate + Nicotinamide adenine dinucleotide + Phosphate => 3-Phospho-D-glyceroyl phosphate + H+ + Nicotinamide adenine dinucleotide - reduced in the cytosol. Glyceraldehyde-3-phosphate dehydrogenase (EC 1.2.1.12, 1.2.1.59), encoded by gapA.
- 3-Phospho-D-glycerate + ATP <=> 3-Phospho-D-glyceroyl phosphate + ADP in the cytosol. Phosphoglycerate kinase (EC 2.7.2.3), encoded by pgk.
- D-Glycerate 2-phosphate <=> 3-Phospho-D-glycerate in the cytosol. Phosphoglycerate mutase (EC 5.4.2.1, 5.4.2.11, 5.4.2.12), encoded by pgm.

Genes: iolJ, fbaA, gapA, eno, pgi, pyk, tpiA, pdhA, pdhB, pdhC, pdhD, pfkA, pgk, pgm